A KEGG organism pathway
Organism: Bradyrhizobium sp. C-145 (Prokaryotes > Bacteria > Alphaproteobacteria > Bradyrhizobium)
The steps and any description are KEGG's general ones. This genome's genes are matched to them by orthology.

Reaction sequence 1
Step 1: L-Glutamate => N-Acetyl-L-glutamate. Acetyl-CoA + L-Glutamate <=> CoA + N-Acetyl-L-glutamate (R00259, EC 2.3.1.1). Catalysed by glutamate N-acetyltransferase / amino-acid N-acetyltransferase: argJ (LRP30_43145).
Step 2: N-Acetyl-L-glutamate => N-Acetyl-L-glutamate 5-phosphate. ATP + N-Acetyl-L-glutamate <=> ADP + N-Acetyl-L-glutamate 5-phosphate (R02649, EC 2.7.2.8). Catalysed by acetylglutamate kinase: argB (LRP30_02380).
Step 3: N-Acetyl-L-glutamate 5-phosphate => N-Acetyl-L-glutamate 5-semialdehyde. N-Acetyl-L-glutamate 5-semialdehyde + Orthophosphate + NADP+ <=> N-Acetyl-L-glutamate 5-phosphate + NADPH + H+ (R03443, EC 1.2.1.38). Catalysed by N-acetyl-gamma-glutamyl-phosphate reductase: argC (LRP30_19175), argC (LRP30_19180).
Step 4: N-Acetyl-L-glutamate 5-semialdehyde => N-Acetylornithine. N-Acetylornithine + 2-Oxoglutarate <=> N-Acetyl-L-glutamate 5-semialdehyde + L-Glutamate (R02283, EC 2.6.1.11). Catalysed by acetylornithine/N-succinyldiaminopimelate aminotransferase: LRP30_42060, LRP30_20455.
Step 5: N-Acetylornithine => L-Ornithine. N-Acetylornithine + H2O <=> Acetate + L-Ornithine (R00669, EC 3.5.1.16). Catalysed by acetylornithine deacetylase: argE (LRP30_24475), LRP30_18300. Alternatively: N-Acetylornithine + L-Glutamate <=> L-Ornithine + N-Acetyl-L-glutamate (R02282, EC 2.3.1.35). Catalysed by glutamate N-acetyltransferase / amino-acid N-acetyltransferase: argJ.

Reaction sequence 2
Step 1: Carbamoyl phosphate + L-Ornithine => L-Citrulline. Carbamoyl phosphate + L-Ornithine <=> Orthophosphate + L-Citrulline (R01398, EC 2.1.3.3). Catalysed by ornithine carbamoyltransferase: argF (LRP30_42055).
Step 2: L-Citrulline + L-Aspartate => N-(L-Arginino)succinate. ATP + L-Citrulline + L-Aspartate <=> AMP + Diphosphate + N-(L-Arginino)succinate (R01954, EC 6.3.4.5). Catalysed by argininosuccinate synthase: argG (LRP30_00570).
Step 3: N-(L-Arginino)succinate => L-Arginine + Fumarate. N-(L-Arginino)succinate <=> Fumarate + L-Arginine (R01086, EC 4.3.2.1). Catalysed by argininosuccinate lyase: LRP30_31935, argH (LRP30_03935).

Reaction sequence 3 (genes listed for only part of it)
Step 1: Ammonia => L-Glutamine. ATP + L-Glutamate + Ammonia <=> ADP + Orthophosphate + L-Glutamine (R00253, EC 6.3.1.2). Catalysed by glutamine synthetase: glnA (LRP30_21800), glnA (LRP30_22420), LRP30_30310, LRP30_42175, LRP30_18375.
Step 2: L-Glutamine => Carbamoyl phosphate. 2 ATP + L-Glutamine + HCO3- + H2O <=> 2 ADP + Orthophosphate + L-Glutamate + Carbamoyl phosphate (R00575, EC 6.3.5.5). Catalysed by carbamoyl-phosphate synthase large subunit: carB (LRP30_34190); carbamoyl-phosphate synthase small subunit: carA (LRP30_34155).
Step 3: Carbamoyl phosphate => L-Citrulline. Reaction R01398 (argF), as in step 1 of reaction sequence 2.
Step 4: L-Citrulline => N-(L-Arginino)succinate. Reaction R01954 (argG), as in step 2 of reaction sequence 2.
Step 5: N-(L-Arginino)succinate => L-Arginine. Reaction R01086 (LRP30_31935, argH), as in step 3 of reaction sequence 2.
Step 6: L-Arginine => CO2 + Ammonia. Reaction R13308. No gene is listed for this step.

Further reactions
N-Acetyl-L-citrulline => L-Citrulline. N-Acetyl-L-citrulline + H2O <=> Acetate + L-Citrulline (R09107, EC 3.5.1.16). Catalysed by acetylornithine deacetylase: argE, LRP30_18300.
L-Arginine => L-Ornithine + Urea. L-Arginine + H2O <=> L-Ornithine + Urea (R00551, EC 3.5.3.1). Catalysed by arginase: rocF (LRP30_28140).
L-Glutamate <=> Ammonia. L-Glutamate + NAD+ + H2O <=> 2-Oxoglutarate + Ammonia + NADH + H+ (R00243, EC 1.4.1.2, 1.4.1.3). Catalysed by glutamate dehydrogenase (NAD(P)+): LRP30_33325; glutamate dehydrogenase: LRP30_02495.
L-Glutamate <=> Ammonia. L-Glutamate + NADP+ + H2O <=> 2-Oxoglutarate + Ammonia + NADPH + H+ (R00248, EC 1.4.1.3). Catalysed by glutamate dehydrogenase (NAD(P)+): LRP30_33325.
L-Glutamine => Ammonia. L-Glutamine + H2O <=> L-Glutamate + Ammonia (R00256, EC 3.5.1.2, 6.3.5.5). Catalysed by glutaminase: glsA (LRP30_16990); carbamoyl-phosphate synthase large subunit: carB; carbamoyl-phosphate synthase small subunit: carA; phosphoribosylformylglycinamidine synthase subunit PurQ / glutaminase: purQ (LRP30_26385).
Urea-1-carboxylate => CO2. Urea-1-carboxylate + H2O <=> 2 CO2 + 2 Ammonia (R00005, EC 3.5.1.54). Catalysed by allophanate hydrolase: atzF (LRP30_02200), atzF (LRP30_43425).
Urea => Ammonia + HCO3-. Urea + 2 H2O <=> HCO3- + 2 Ammonia (R13420, EC 3.5.1.5). Catalysed by urease subunit alpha: ureC (LRP30_39025); urease subunit beta: LRP30_39040; urease subunit gamma: LRP30_39045.
2-Oxoglutarate => L-Glutamate. L-Aspartate + 2-Oxoglutarate <=> Oxaloacetate + L-Glutamate (R00355, EC 2.6.1.1). Catalysed by aspartate aminotransferase: LRP30_05660.

The pathway described above: Arginine biosynthesis - Bradyrhizobium sp. C-145
KEGG pathway braz00220
Class: Metabolism > Amino acid metabolism

Modules complete in this genome
Ornithine biosynthesis, glutamate => ornithine (M00028)
Arginine biosynthesis, ornithine => arginine (M00844)
